Lipopolysaccharide biosynthesis - Pantoea sp. MT58
KEGG pathway pamt00540
Organism: Pantoea sp. MT58 (Prokaryotes > Bacteria > Enterobacteria > Pantoea)
The steps and any description are KEGG's general ones. This genome's genes are matched to them by orthology.
Only part of this genome's gene assignments is listed here.
Class: Metabolism > Glycan biosynthesis and metabolism

Lipopolysaccharide (LPS) is the major component of the outer membrane of Gram-negative bacteria consisting of three domains: a hydrophobic anchor called lipid A, a non-repeating core oligosaccharide (OS) and a repetitive glycan polymer called O-antigen or O-polysaccharide (O-PS). The enzymes for the biosynthesis of lipid A are well conserved among Gram-negative bacterial species. The core OS connecting lipid A with O-antigen is divided into inner and outer parts. Five core types, K-12 and R1-R4, are identified in Escherichia coli, with the common inner part composed of Kdo (ketodeoxyoctulosonic acid) and Hep (heptose) residues and the outer part made of various sugar residues. O-antigen is the most variable part used for serotyping of pathogenic Escherichia coli, where about 170 types are known. All three domains are involved in toxicity, pathogenicity, antimicrobial resistance and other activities.

KDO2-lipid A biosynthesis, Raetz pathway, LpxL-LpxM type (module M00060, complete in this genome)
1. UDP-N-acetyl-alpha-D-glucosamine => UDP-3-O-(3-hydroxytetradecanoyl)-N-acetylglucosamine. (3R)-3-Hydroxytetradecanoyl-[acyl-carrier protein] + UDP-N-acetyl-alpha-D-glucosamine <=> Acyl-carrier protein + UDP-3-O-(3-hydroxytetradecanoyl)-N-acetylglucosamine (R04567, EC 2.3.1.129). Catalysed by UDP-N-acetylglucosamine acyltransferase: lpxA (IAI47_15470).
2. UDP-3-O-(3-hydroxytetradecanoyl)-N-acetylglucosamine => UDP-3-O-(3-hydroxytetradecanoyl)-D-glucosamine. UDP-3-O-(3-hydroxytetradecanoyl)-N-acetylglucosamine + H2O <=> UDP-3-O-(3-hydroxytetradecanoyl)-D-glucosamine + Acetate (R04587, EC 3.5.1.108). Catalysed by UDP-3-O-[3-hydroxymyristoyl] N-acetylglucosamine deacetylase: lpxC (IAI47_15900).
3. UDP-3-O-(3-hydroxytetradecanoyl)-D-glucosamine => UDP-2,3-bis(3-hydroxytetradecanoyl)glucosamine. UDP-3-O-(3-hydroxytetradecanoyl)-D-glucosamine + (3R)-3-Hydroxytetradecanoyl-[acyl-carrier protein] <=> UDP-2,3-bis(3-hydroxytetradecanoyl)glucosamine + Acyl-carrier protein (R04550, EC 2.3.1.191). Catalysed by UDP-3-O-[3-hydroxymyristoyl] glucosamine N-acyltransferase: lpxD (IAI47_15480).
4. UDP-2,3-bis(3-hydroxytetradecanoyl)glucosamine => Lipid X. UDP-2,3-bis(3-hydroxytetradecanoyl)glucosamine + H2O <=> UMP + Lipid X (R04549, EC 3.6.1.54). Catalysed by UDP-2,3-diacylglucosamine hydrolase: lpxH (IAI47_14345).
5. UDP-2,3-bis(3-hydroxytetradecanoyl)glucosamine + Lipid X => Lipid A disaccharide. UDP-2,3-bis(3-hydroxytetradecanoyl)glucosamine + Lipid X <=> UDP + Lipid A disaccharide (R04606, EC 2.4.1.182). Catalysed by lipid-A-disaccharide synthase: lpxB (IAI47_15465).
6. Lipid A disaccharide => 2,3,2'3'-Tetrakis(3-hydroxytetradecanoyl)-D-glucosaminyl-1,6-beta-D-glucosamine 1,4'-bisphosphate. ATP + Lipid A disaccharide <=> ADP + 2,3,2'3'-Tetrakis(3-hydroxytetradecanoyl)-D-glucosaminyl-1,6-beta-D-glucosamine 1,4'-bisphosphate (R04657, EC 2.7.1.130). Catalysed by tetraacyldisaccharide 4'-kinase: lpxK (IAI47_12830).
7. 2,3,2'3'-Tetrakis(3-hydroxytetradecanoyl)-D-glucosaminyl-1,6-beta-D-glucosamine 1,4'-bisphosphate => 3-Deoxy-D-manno-octulosonyl-lipid IV(A). 2,3,2'3'-Tetrakis(3-hydroxytetradecanoyl)-D-glucosaminyl-1,6-beta-D-glucosamine 1,4'-bisphosphate + CMP-3-deoxy-D-manno-octulosonate <=> 3-Deoxy-D-manno-octulosonyl-lipid IV(A) + CMP (R04658, EC 2.4.99.12). Catalysed by 3-deoxy-D-manno-octulosonic-acid transferase: waaA (IAI47_00650).
8. 3-Deoxy-D-manno-octulosonyl-lipid IV(A) => KDO2-lipid IVA. 3-Deoxy-D-manno-octulosonyl-lipid IV(A) + CMP-3-deoxy-D-manno-octulosonate <=> KDO2-lipid IVA + CMP (R05074, EC 2.4.99.13). Catalysed by 3-deoxy-D-manno-octulosonic-acid transferase: waaA.
9. KDO2-lipid IVA => Lauroyl-KDO2-lipid IV(A). Reaction R05146.
10. Lauroyl-KDO2-lipid IV(A) => KDO2-lipid A. Tetradecanoyl-[acp] + Lauroyl-KDO2-lipid IV(A) <=> KDO2-lipid A + Acyl-carrier protein (R05075, EC 2.3.1.243). Catalysed by lauroyl-Kdo2-lipid IVA myristoyltransferase: lpxM (IAI47_08475).

Further reactions
* 1-Dephospho-KDO2-lipid A => 1-PEtN-KDO2-lipid A. Phosphatidylethanolamine + 1-Dephospho-KDO2-lipid A <=> Diacylglycerol + 1-PEtN-KDO2-lipid A (R12202, EC 2.7.8.43). Catalysed by lipid A ethanolaminephosphotransferase: eptA (IAI47_08265), eptA (IAI47_21225).
* Undecaprenyl phosphate alpha-L-Ara4N + 2,3,2'3'-Tetrakis(3-hydroxytetradecanoyl)-D-glucosaminyl-1,6-beta-D-glucosamine 1,4'-bisphosphate => Lipid IIA. Undecaprenyl phosphate alpha-L-Ara4N + 2,3,2'3'-Tetrakis(3-hydroxytetradecanoyl)-D-glucosaminyl-1,6-beta-D-glucosamine 1,4'-bisphosphate <=> Lipid IIA + di-trans,poly-cis-Undecaprenyl phosphate (R09773, EC 2.4.2.43). Catalysed by 4-amino-4-deoxy-L-arabinose transferase: arnT (IAI47_21605).
* Lipid IIA => Lipid IIB. Palmitoylphosphatidylcholine + Lipid IIA <=> 2-Acyl-sn-glycero-3-phosphocholine + Lipid IIB (R12206, EC 2.3.1.251). Catalysed by lipid IVA palmitoyltransferase: pagP (IAI47_19960).
* 2,3,2'3'-Tetrakis(3-hydroxytetradecanoyl)-D-glucosaminyl-1,6-beta-D-glucosamine 1,4'-bisphosphate => Lipid IVB. Palmitoylphosphatidylcholine + 2,3,2'3'-Tetrakis(3-hydroxytetradecanoyl)-D-glucosaminyl-1,6-beta-D-glucosamine 1,4'-bisphosphate <=> 2-Acyl-sn-glycero-3-phosphocholine + Lipid IVB (R12187, EC 2.3.1.251). Catalysed by lipid IVA palmitoyltransferase: pagP.
* Undecaprenyl phosphate alpha-L-Ara4N + Lipid IVB => Lipid IIB. Undecaprenyl phosphate alpha-L-Ara4N + Lipid IVB <=> Lipid IIB + di-trans,poly-cis-Undecaprenyl phosphate (R12207, EC 2.4.2.43). Catalysed by 4-amino-4-deoxy-L-arabinose transferase: arnT.
* Deacyl-lipid IVA => Deacyl-lipid IVB. Palmitoylphosphatidylcholine + Deacyl-lipid IVA <=> 2-Acyl-sn-glycero-3-phosphocholine + Deacyl-lipid IVB (R12200, EC 2.3.1.251). Catalysed by lipid IVA palmitoyltransferase: pagP.
* KDO2-lipid IVA => (9Z)-Hexadec-9-enoyl-KDO2-lipid IV(A). Hexadecenoyl-[acyl-carrier protein] + KDO2-lipid IVA <=> (9Z)-Hexadec-9-enoyl-KDO2-lipid IV(A) + Acyl-carrier protein (R10906, EC 2.3.1.242). Catalysed by KDO2-lipid IV(A) palmitoleoyltransferase: lpxP (IAI47_00555).
* (9Z)-Hexadec-9-enoyl-KDO2-lipid IV(A) => Palmitoleoyl-myristoyl-KDO2-lipid A. Tetradecanoyl-[acp] + (9Z)-Hexadec-9-enoyl-KDO2-lipid IV(A) <=> Palmitoleoyl-myristoyl-KDO2-lipid A + Acyl-carrier protein (R12197, EC 2.3.1.243). Catalysed by lauroyl-Kdo2-lipid IVA myristoyltransferase: lpxM.
* Undecaprenyl phosphate alpha-L-Ara4N + KDO2-lipid A => alpha-Kdo-(2->4)-alpha-Kdo-(2->6)-[4-P-L-Ara4N]-lipid A. KDO2-lipid A + Undecaprenyl phosphate alpha-L-Ara4N <=> alpha-Kdo-(2->4)-alpha-Kdo-(2->6)-[4-P-L-Ara4N]-lipid A + di-trans,poly-cis-Undecaprenyl phosphate (R09781, EC 2.4.2.43). Catalysed by 4-amino-4-deoxy-L-arabinose transferase: arnT.
* KDO2-lipid A => PEtN-KDO2-lipid A. Phosphatidylethanolamine + KDO2-lipid A <=> 1,2-Diacyl-sn-glycerol + PEtN-KDO2-lipid A (R11204, EC 2.7.8.42). Catalysed by KDO II ethanolaminephosphotransferase: eptB (IAI47_18665), eptB (IAI47_21195).
* KDO2-lipid A => KDO2-lipid A 1-(2-aminoethyl diphosphate). Phosphatidylethanolamine + KDO2-lipid A <=> Diacylglycerol + KDO2-lipid A 1-(2-aminoethyl diphosphate) (R11555, EC 2.7.8.43). Catalysed by lipid A ethanolaminephosphotransferase: eptA.
* KDO2-lipid A 1-(2-aminoethyl diphosphate) => KDO2-lipid A 1,4'-bis(2-aminoethyl diphosphate). Phosphatidylethanolamine + KDO2-lipid A 1-(2-aminoethyl diphosphate) <=> Diacylglycerol + KDO2-lipid A 1,4'-bis(2-aminoethyl diphosphate) (R11557, EC 2.7.8.43). Catalysed by lipid A ethanolaminephosphotransferase: eptA.
* KDO2-lipid A => C16-KDO2-lipid A. Palmitoylphosphatidylcholine + KDO2-lipid A <=> 2-Acyl-sn-glycero-3-phosphocholine + C16-KDO2-lipid A (R12211, EC 2.3.1.251). Catalysed by lipid IVA palmitoyltransferase: pagP.
* 3-Deoxy-D-manno-octulosonyl-lipid IV(A) + CMP-3-deoxy-D-manno-octulosonate <=> Di[3-deoxy-D-manno-octulosonyl]-lipid IV(A) + CMP (R06285, EC 2.4.99.13). Catalysed by 3-deoxy-D-manno-octulosonic-acid transferase: waaA.

Other genes on the map
* rfaF (IAI47_00685): lipopolysaccharide heptosyltransferase II [K02843; EC 2.4.99.24]
* rfaQ (IAI47_00660): lipopolysaccharide heptosyltransferase III [K02849; EC 2.4.99.25]

Modules complete in this genome
* KDO2-lipid A biosynthesis, Raetz pathway, LpxL-LpxM type (M00060)
